One subsystem of GCF_964248465.1 (pascalaldo/bigg_models_data), a genome-scale metabolic model of an organism or community that the file does not name: 8 reactions and 9 genes.
The model file names no subsystems; reactions are grouped by the subsystem or pathway that their identifiers have in BiGG, VMH, KEGG or MetaCyc, so a group may be only a fragment of its pathway.

1. 6-phospho-beta-galactosidase
   H2O + Lactose-6-phosphate <=> D-Galactose 6-phosphate + Beta-D-Glucose  (cytosol)
   Genes: CLOINNGCF_964248465_04635

2. Arbutin 6-phosphate glucohydrolase
   Arbutin 6-phosphate + H2O => Beta D glucose 6 phosphate + Hydroquinone  (cytosol)
   Genes: CLOINNGCF_964248465_04805

3. Arabino-3-hexulose-6-P Isomerase
   D-Fructose 6-phosphate => Arabino-3-hexulose-6-P  (cytosol)
   Genes: CLOINNGCF_964248465_17615
   MetaNetX MNXR95621

4. Ribulose-5-P Synthetase
   Arabino-3-hexulose-6-P => Formaldehyde + D-Ribulose 5-phosphate  (cytosol)
   Genes: CLOINNGCF_964248465_11205
   MetaNetX MNXR104115

5. N-acetyl-D-mannosamine kinase
   N-Acetyl-D-mannosamine + ATP => N-Acetyl-D-mannosamine 6-phosphate + ADP + H+  (cytosol)
   Genes: CLOINNGCF_964248465_16370

6. Aldose 1-epimerase, EC 5.1.3.3
   Alpha D-glucose <=> D-Glucose  (cytosol)
   Genes: CLOINNGCF_964248465_17325
   MetaNetX MNXR137960

7. Phosphoglycolate phosphatase
   2-Phosphoglycolate + H2O => Glycolate + Phosphate  (cytosol)
   Genes: CLOINNGCF_964248465_06470 or CLOINNGCF_964248465_18180

8. Ribokinase reversible
   ATP + D-Ribose => ADP + Alpha-D-Ribose 5-phosphate + H+  (cytosol)
   Genes: CLOINNGCF_964248465_03390

Genes: CLOINNGCF_964248465_04635, CLOINNGCF_964248465_04805, CLOINNGCF_964248465_17615, CLOINNGCF_964248465_16370, CLOINNGCF_964248465_17325, CLOINNGCF_964248465_06470, CLOINNGCF_964248465_18180, CLOINNGCF_964248465_03390, CLOINNGCF_964248465_11205

Subsystem: Carbohydrate Metabolism